ROS detoxification in Yokenella regensburgei ATCC 43003
Subsystem of AGORA 1.03 Yokenella regensburgei ATCC 43003, a genome-scale metabolic model of Yokenella regensburgei ATCC 43003. It holds 3 reactions and 5 genes.

reaction | equation | compartment | EC | gene rule | PMID
SPODM: Superoxide Dismutase | 2 H+ + 2 superoxide => Hydrogen peroxide + O2 | cytosol | 1.15.1.1 | g.23117.CDS.1546 or g.23117.CDS.3169 | -
THIORDXi: hydrogen peroxide reductase (thioredoxin) | Hydrogen peroxide + Reduced thioredoxin => 2 H2O + Oxidized thioredoxin | cytosol | 1.11.1.15, 1.11.1.16 | g.23117.CDS.3425 or g.23117.CDS.824 | -
r0010: Hydrogen-Peroxide:Hydrogen-Peroxide Oxidoreductase Ec:1.11.1.6 | 2 Hydrogen peroxide => 2 H2O + O2 | cytosol | - | g.23117.CDS.1578 or g.23117.CDS.1578 | -

Genes: g.23117.CDS.1546, g.23117.CDS.3169, g.23117.CDS.3425, g.23117.CDS.824, g.23117.CDS.1578